Transport in Lactobacillus delbrueckii subsp. bulgaricus
Subsystem of Lactobacillus delbrueckii subsp. bulgaricus strain Vib44 (Tjmoutinho/Lactobacillus), a genome-scale metabolic model of Lactobacillus delbrueckii subsp. bulgaricus. It holds 91 reactions and 75 genes.
The model file names no subsystems; reactions are grouped by the subsystem or pathway that their identifiers have in BiGG, VMH, KEGG or MetaCyc, so a group may be only a fragment of its pathway.

1. L-methionine R-oxide transport via ABC system
   H2O [cytosol] + ATP [cytosol] + L-methionine R-oxide [extracellular] -> ADP [cytosol] + Phosphate [cytosol] + H+ [cytosol] + L-methionine R-oxide [cytosol]
   Genes: (1585_._11_._peg_._58 or 1585_._11_._peg_._757) and 1585_._11_._peg_._759

2. Lead (Pb+2) ABC transporter
   H2O [cytosol] + ATP [cytosol] + Pb [cytosol] -> ADP [cytosol] + Phosphate [cytosol] + H+ [cytosol] + Pb [extracellular]
   Genes: 1585_._11_._peg_._621 or 1585_._11_._peg_._873

3. glycine transport in/out via proton symport, EC 2.A.3.1.-
   Glycine [extracellular] + H+ [extracellular] <-> Glycine [cytosol] + H+ [cytosol]
   Genes: 1585_._11_._peg_._2015

4. oligopeptide-transporting ATPase, EC 3.6.3.23, 3.A.1.5.-
   H2O [cytosol] + ATP [cytosol] + L-alanylglycine [extracellular] -> ADP [cytosol] + Phosphate [cytosol] + H+ [cytosol] + L-alanylglycine [cytosol]
   Genes: (1585_._11_._peg_._1024 or 1585_._11_._peg_._226 or 1585_._11_._peg_._227) or (1585_._11_._peg_._1022 or 1585_._11_._peg_._224) or (1585_._11_._peg_._1025 or 1585_._11_._peg_._225) or (1585_._11_._peg_._1020 or 1585_._11_._peg_._1021 or 1585_._11_._peg_._1047 or 1585_._11_._peg_._1048 or 1585_._11_._peg_._1049 or 1585_._11_._peg_._1381 or 1585_._11_._peg_._1382 or 1585_._11_._peg_._1384 or 1585_._11_._peg_._1385 or 1585_._11_._peg_._157 or 1585_._11_._peg_._1579 or 1585_._11_._peg_._1616 or 1585_._11_._peg_._214 or 1585_._11_._peg_._215 or 1585_._11_._peg_._216 or 1585_._11_._peg_._217 or 1585_._11_._peg_._219 or 1585_._11_._peg_._220 or 1585_._11_._peg_._221 or 1585_._11_._peg_._222 or 1585_._11_._peg_._323 or 1585_._11_._peg_._388 or 1585_._11_._peg_._389 or 1585_._11_._peg_._390 or 1585_._11_._peg_._658 or 1585_._11_._peg_._659 or 1585_._11_._peg_._660 or 1585_._11_._peg_._751)

5. Dipeptide transport via ABC system (ala-thr), EC 3.A.1.5.-
   H2O [cytosol] + ATP [cytosol] + ala-L-Thr-L [extracellular] -> ADP [cytosol] + Phosphate [cytosol] + H+ [cytosol] + ala-L-Thr-L [cytosol]
   Genes: (1585_._11_._peg_._1024 or 1585_._11_._peg_._226 or 1585_._11_._peg_._227) or (1585_._11_._peg_._1022 or 1585_._11_._peg_._224) or (1585_._11_._peg_._1025 or 1585_._11_._peg_._225) or (1585_._11_._peg_._1020 or 1585_._11_._peg_._1021 or 1585_._11_._peg_._1047 or 1585_._11_._peg_._1048 or 1585_._11_._peg_._1049 or 1585_._11_._peg_._1381 or 1585_._11_._peg_._1382 or 1585_._11_._peg_._1384 or 1585_._11_._peg_._1385 or 1585_._11_._peg_._157 or 1585_._11_._peg_._1579 or 1585_._11_._peg_._1616 or 1585_._11_._peg_._214 or 1585_._11_._peg_._215 or 1585_._11_._peg_._216 or 1585_._11_._peg_._217 or 1585_._11_._peg_._219 or 1585_._11_._peg_._220 or 1585_._11_._peg_._221 or 1585_._11_._peg_._222 or 1585_._11_._peg_._323 or 1585_._11_._peg_._388 or 1585_._11_._peg_._389 or 1585_._11_._peg_._390 or 1585_._11_._peg_._658 or 1585_._11_._peg_._659 or 1585_._11_._peg_._660 or 1585_._11_._peg_._751)

6. Dipeptide transport via ABC system (ala-glu), EC 3.A.1.5.-
   H2O [cytosol] + ATP [cytosol] + ala-L-glu-L [extracellular] -> ADP [cytosol] + Phosphate [cytosol] + H+ [cytosol] + ala-L-glu-L [cytosol]
   Genes: (1585_._11_._peg_._1024 or 1585_._11_._peg_._226 or 1585_._11_._peg_._227) or (1585_._11_._peg_._1022 or 1585_._11_._peg_._224) or (1585_._11_._peg_._1025 or 1585_._11_._peg_._225) or (1585_._11_._peg_._1020 or 1585_._11_._peg_._1021 or 1585_._11_._peg_._1047 or 1585_._11_._peg_._1048 or 1585_._11_._peg_._1049 or 1585_._11_._peg_._1381 or 1585_._11_._peg_._1382 or 1585_._11_._peg_._1384 or 1585_._11_._peg_._1385 or 1585_._11_._peg_._157 or 1585_._11_._peg_._1579 or 1585_._11_._peg_._1616 or 1585_._11_._peg_._214 or 1585_._11_._peg_._215 or 1585_._11_._peg_._216 or 1585_._11_._peg_._217 or 1585_._11_._peg_._219 or 1585_._11_._peg_._220 or 1585_._11_._peg_._221 or 1585_._11_._peg_._222 or 1585_._11_._peg_._323 or 1585_._11_._peg_._388 or 1585_._11_._peg_._389 or 1585_._11_._peg_._390 or 1585_._11_._peg_._658 or 1585_._11_._peg_._659 or 1585_._11_._peg_._660 or 1585_._11_._peg_._751)

7. salicin transport via PEP:Pyr PTS
   Phosphoenolpyruvate [cytosol] + Salicin [extracellular] <-> Pyruvate [cytosol] + Salicin-6P [cytosol]
   Genes: 1585_._11_._peg_._537

8. D-glucosamine transport via PEP:Pyr PTS
   Phosphoenolpyruvate [cytosol] + GLUM [extracellular] <-> Pyruvate [cytosol] + D-Glucosamine phosphate [cytosol]
   Genes: 1585_._11_._peg_._537

9. D-fructose transport via PEP:Pyr PTS
   Phosphoenolpyruvate [cytosol] + D-Fructose [extracellular] <-> Pyruvate [cytosol] + D-fructose-1-phosphate [cytosol]
   Genes: 1585_._11_._peg_._1685 and 1585_._11_._peg_._1685 and 1585_._11_._peg_._1685 and 1585_._11_._peg_._537

10. mannitol transport via PEP:Pyr PTS
   Phosphoenolpyruvate [cytosol] + D-Mannitol [extracellular] <-> Pyruvate [cytosol] + D-mannitol-1-phosphate [cytosol]
   Genes: 1585_._11_._peg_._537

11. maltose transport via PEP:Pyr PTS
   Phosphoenolpyruvate [cytosol] + Maltose [extracellular] <-> Pyruvate [cytosol] + maltose-6-phosphate [cytosol]
   Genes: 1585_._11_._peg_._537

12. sucrose transport via PEP:Pyr PTS
   Phosphoenolpyruvate [cytosol] + Sucrose [extracellular] <-> Pyruvate [cytosol] + 6-Phosphosucrose [cytosol]
   Genes: 1585_._11_._peg_._537

13. Galactitol transport via PEP:Pyr PTS
   Phosphoenolpyruvate [cytosol] + Dulcose [extracellular] <-> Pyruvate [cytosol] + Galactitol 1-phosphate [cytosol]
   Genes: 1585_._11_._peg_._537

14. N-Acetyl-D-glucosamine transport via PEP:Pyr PTS
   Phosphoenolpyruvate [cytosol] + N-Acetyl-D-glucosamine [extracellular] <-> Pyruvate [cytosol] + N-Acetyl-D-glucosamine 6-phosphate [cytosol]
   Genes: 1585_._11_._peg_._537

15. arbutin transport via PEP:Pyr PTS
   Phosphoenolpyruvate [cytosol] + Ursin [extracellular] <-> Pyruvate [cytosol] + Arbutin-6P [cytosol]
   Genes: 1585_._11_._peg_._537

16. D-sorbitol transport via PEP:Pyr PTS
   Phosphoenolpyruvate [cytosol] + Sorbitol [extracellular] <-> Pyruvate [cytosol] + Sorbitol 6-phosphate [cytosol]
   Genes: 1585_._11_._peg_._537

17. D-mannose transport via PEP:Pyr PTS
   Phosphoenolpyruvate [cytosol] + D-Mannose [extracellular] <-> Pyruvate [cytosol] + D-mannose-6-phosphate [cytosol]
   Genes: 1585_._11_._peg_._2011 or (1585_._11_._peg_._2009 and 1585_._11_._peg_._2009 and 1585_._11_._peg_._2010 and 1585_._11_._peg_._537)

18. D-glucose transport via PEP:Pyr PTS
   D-Glucose [extracellular] + Phosphoenolpyruvate [cytosol] <-> Pyruvate [cytosol] + D-glucose-6-phosphate [cytosol]
   Genes: 1585_._11_._peg_._537

19. trehalose transport via PEP:Pyr PTS
   Phosphoenolpyruvate [cytosol] + TRHL [extracellular] <-> Pyruvate [cytosol] + Trehalose 6-phosphate [cytosol]
   Genes: 1585_._11_._peg_._537

20. cellobiose transport via PEP:Pyr PTS
   Phosphoenolpyruvate [cytosol] + CELB [extracellular] <-> Pyruvate [cytosol] + cellobiose 6-phoshate [cytosol]
   Genes: 1585_._11_._peg_._1763 or 1585_._11_._peg_._505

21. Cadmium-translocating P-type ATPase, EC 3.6.3.3, 3.6.3.46, 3.A.3.-.-
   H2O [cytosol] + ATP [cytosol] + Cd2+ [cytosol] -> ADP [cytosol] + Phosphate [cytosol] + H+ [cytosol] + Cd2+ [extracellular]
   Genes: 1585_._11_._peg_._621 or 1585_._11_._peg_._873

22. H2Ot5
   H2O [cytosol] -> H2O [extracellular]

23. nonpolar-amino-acid-transporting ATPase, EC 3.6.3.22
   H2O [cytosol] + ATP [cytosol] + L-Leucine [extracellular] -> ADP [cytosol] + Phosphate [cytosol] + H+ [cytosol] + L-Leucine [cytosol]
   Genes: 1585_._11_._peg_._1065

24. oligopeptide-transporting ATPase, EC 3.6.3.23, 3.A.1.5.-
   H2O [cytosol] + ATP [cytosol] + Cys-Gly [extracellular] -> ADP [cytosol] + Phosphate [cytosol] + H+ [cytosol] + Cys-Gly [cytosol]
   Genes: (1585_._11_._peg_._1024 or 1585_._11_._peg_._226 or 1585_._11_._peg_._227) or (1585_._11_._peg_._1022 or 1585_._11_._peg_._224) or (1585_._11_._peg_._1025 or 1585_._11_._peg_._225) or (1585_._11_._peg_._1020 or 1585_._11_._peg_._1021 or 1585_._11_._peg_._1047 or 1585_._11_._peg_._1048 or 1585_._11_._peg_._1049 or 1585_._11_._peg_._1381 or 1585_._11_._peg_._1382 or 1585_._11_._peg_._1384 or 1585_._11_._peg_._1385 or 1585_._11_._peg_._157 or 1585_._11_._peg_._1579 or 1585_._11_._peg_._1616 or 1585_._11_._peg_._214 or 1585_._11_._peg_._215 or 1585_._11_._peg_._216 or 1585_._11_._peg_._217 or 1585_._11_._peg_._219 or 1585_._11_._peg_._220 or 1585_._11_._peg_._221 or 1585_._11_._peg_._222 or 1585_._11_._peg_._323 or 1585_._11_._peg_._388 or 1585_._11_._peg_._389 or 1585_._11_._peg_._390 or 1585_._11_._peg_._658 or 1585_._11_._peg_._659 or 1585_._11_._peg_._660 or 1585_._11_._peg_._751)

25. Ammonia transport via diffusion
   NH3 [extracellular] <-> NH3 [cytosol]
   Genes: 1585_._11_._peg_._1590

26. arginine/ornithine antiporter
   L-Arginine [extracellular] + Ornithine [cytosol] <-> L-Arginine [cytosol] + Ornithine [extracellular]
   Genes: 1585_._11_._peg_._1409 or 1585_._11_._peg_._2085 or 1585_._11_._peg_._2086

27. oligopeptide-transporting ATPase, EC 3.6.3.23, 3.A.1.5.-
   H2O [cytosol] + ATP [cytosol] + Gly-Met [extracellular] -> ADP [cytosol] + Phosphate [cytosol] + H+ [cytosol] + Gly-Met [cytosol]
   Genes: (1585_._11_._peg_._1024 or 1585_._11_._peg_._226 or 1585_._11_._peg_._227) or (1585_._11_._peg_._1022 or 1585_._11_._peg_._224) or (1585_._11_._peg_._1025 or 1585_._11_._peg_._225) or (1585_._11_._peg_._1020 or 1585_._11_._peg_._1021 or 1585_._11_._peg_._1047 or 1585_._11_._peg_._1048 or 1585_._11_._peg_._1049 or 1585_._11_._peg_._1381 or 1585_._11_._peg_._1382 or 1585_._11_._peg_._1384 or 1585_._11_._peg_._1385 or 1585_._11_._peg_._157 or 1585_._11_._peg_._1579 or 1585_._11_._peg_._1616 or 1585_._11_._peg_._214 or 1585_._11_._peg_._215 or 1585_._11_._peg_._216 or 1585_._11_._peg_._217 or 1585_._11_._peg_._219 or 1585_._11_._peg_._220 or 1585_._11_._peg_._221 or 1585_._11_._peg_._222 or 1585_._11_._peg_._323 or 1585_._11_._peg_._388 or 1585_._11_._peg_._389 or 1585_._11_._peg_._390 or 1585_._11_._peg_._658 or 1585_._11_._peg_._659 or 1585_._11_._peg_._660 or 1585_._11_._peg_._751)

28. phosphate-transporting ATPase, EC 3.6.3.27, 3.A.1.7.-, 7.3.2.1
   H2O [cytosol] + ATP [cytosol] + Phosphate [extracellular] <-> ADP [cytosol] + 2 Phosphate [cytosol] + H+ [cytosol]
   Genes: 1585_._11_._peg_._1393 and 1585_._11_._peg_._1394 and 1585_._11_._peg_._1395 and 1585_._11_._peg_._1396

29. nonpolar-amino-acid-transporting ATPase, EC 3.6.3.22
   H2O [cytosol] + ATP [cytosol] + L-Methionine [extracellular] -> ADP [cytosol] + Phosphate [cytosol] + L-Methionine [cytosol] + H+ [cytosol]
   Genes: (1585_._11_._peg_._58 or 1585_._11_._peg_._757) and 1585_._11_._peg_._759

30. zinc transport via ABC system, EC 3.A.1.15.-, 7.2.2.s
   H2O [cytosol] + ATP [cytosol] + Zn2+ [extracellular] -> ADP [cytosol] + Phosphate [cytosol] + Zn2+ [cytosol] + H+ [cytosol]
   Genes: 1585_._11_._peg_._1682

31. oligopeptide-transporting ATPase, EC 3.6.3.23, 3.A.1.5.-
   H2O [cytosol] + ATP [cytosol] + ala-L-asp-L [extracellular] -> ADP [cytosol] + Phosphate [cytosol] + H+ [cytosol] + ala-L-asp-L [cytosol]
   Genes: (1585_._11_._peg_._1024 or 1585_._11_._peg_._226 or 1585_._11_._peg_._227) or (1585_._11_._peg_._1022 or 1585_._11_._peg_._224) or (1585_._11_._peg_._1025 or 1585_._11_._peg_._225) or (1585_._11_._peg_._1020 or 1585_._11_._peg_._1021 or 1585_._11_._peg_._1047 or 1585_._11_._peg_._1048 or 1585_._11_._peg_._1049 or 1585_._11_._peg_._1381 or 1585_._11_._peg_._1382 or 1585_._11_._peg_._1384 or 1585_._11_._peg_._1385 or 1585_._11_._peg_._157 or 1585_._11_._peg_._1579 or 1585_._11_._peg_._1616 or 1585_._11_._peg_._214 or 1585_._11_._peg_._215 or 1585_._11_._peg_._216 or 1585_._11_._peg_._217 or 1585_._11_._peg_._219 or 1585_._11_._peg_._220 or 1585_._11_._peg_._221 or 1585_._11_._peg_._222 or 1585_._11_._peg_._323 or 1585_._11_._peg_._388 or 1585_._11_._peg_._389 or 1585_._11_._peg_._390 or 1585_._11_._peg_._658 or 1585_._11_._peg_._659 or 1585_._11_._peg_._660 or 1585_._11_._peg_._751)

32. Gly-Phe ABC transporters, EC 3.A.1.5.-
   H2O [cytosol] + ATP [cytosol] + Gly-Phe [extracellular] -> ADP [cytosol] + Phosphate [cytosol] + H+ [cytosol] + Gly-Phe [cytosol]
   Genes: (1585_._11_._peg_._1024 or 1585_._11_._peg_._226 or 1585_._11_._peg_._227) or (1585_._11_._peg_._1022 or 1585_._11_._peg_._224) or (1585_._11_._peg_._1025 or 1585_._11_._peg_._225) or (1585_._11_._peg_._1020 or 1585_._11_._peg_._1021 or 1585_._11_._peg_._1047 or 1585_._11_._peg_._1048 or 1585_._11_._peg_._1049 or 1585_._11_._peg_._1381 or 1585_._11_._peg_._1382 or 1585_._11_._peg_._1384 or 1585_._11_._peg_._1385 or 1585_._11_._peg_._157 or 1585_._11_._peg_._1579 or 1585_._11_._peg_._1616 or 1585_._11_._peg_._214 or 1585_._11_._peg_._215 or 1585_._11_._peg_._216 or 1585_._11_._peg_._217 or 1585_._11_._peg_._219 or 1585_._11_._peg_._220 or 1585_._11_._peg_._221 or 1585_._11_._peg_._222 or 1585_._11_._peg_._323 or 1585_._11_._peg_._388 or 1585_._11_._peg_._389 or 1585_._11_._peg_._390 or 1585_._11_._peg_._658 or 1585_._11_._peg_._659 or 1585_._11_._peg_._660 or 1585_._11_._peg_._751)

33. D-serine transport via proton symport, EC 2.A.3.1.-
   H+ [extracellular] + D-Serine [extracellular] <-> H+ [cytosol] + D-Serine [cytosol]
   Genes: 1585_._11_._peg_._2015

34. SERt2, EC 2.A.42.-.-
   L-Serine [extracellular] + H+ [extracellular] <-> L-Serine [cytosol] + H+ [cytosol]
   Genes: 1585_._11_._peg_._2015

35. D-methionine transport via ABC system, EC 7.4.2.j
   H2O [cytosol] + ATP [cytosol] + D-Methionine [extracellular] -> ADP [cytosol] + Phosphate [cytosol] + H+ [cytosol] + D-Methionine [cytosol]
   Genes: (1585_._11_._peg_._58 or 1585_._11_._peg_._757) and 1585_._11_._peg_._759

36. Butyro-betaine ABC transport
   H2O [cytosol] + ATP [cytosol] + Butyro-betaine [extracellular] -> ADP [cytosol] + Phosphate [cytosol] + H+ [cytosol] + Butyro-betaine [cytosol]
   Genes: 1585_._11_._peg_._823 and 1585_._11_._peg_._823 and 1585_._11_._peg_._824

37. Gly-Cys ABC transporters, EC 3.A.1.5.-
   H2O [cytosol] + ATP [cytosol] + Gly-Cys [extracellular] -> ADP [cytosol] + Phosphate [cytosol] + H+ [cytosol] + Gly-Cys [cytosol]
   Genes: (1585_._11_._peg_._1024 or 1585_._11_._peg_._226 or 1585_._11_._peg_._227) or (1585_._11_._peg_._1022 or 1585_._11_._peg_._224) or (1585_._11_._peg_._1025 or 1585_._11_._peg_._225) or (1585_._11_._peg_._1020 or 1585_._11_._peg_._1021 or 1585_._11_._peg_._1047 or 1585_._11_._peg_._1048 or 1585_._11_._peg_._1049 or 1585_._11_._peg_._1381 or 1585_._11_._peg_._1382 or 1585_._11_._peg_._1384 or 1585_._11_._peg_._1385 or 1585_._11_._peg_._157 or 1585_._11_._peg_._1579 or 1585_._11_._peg_._1616 or 1585_._11_._peg_._214 or 1585_._11_._peg_._215 or 1585_._11_._peg_._216 or 1585_._11_._peg_._217 or 1585_._11_._peg_._219 or 1585_._11_._peg_._220 or 1585_._11_._peg_._221 or 1585_._11_._peg_._222 or 1585_._11_._peg_._323 or 1585_._11_._peg_._388 or 1585_._11_._peg_._389 or 1585_._11_._peg_._390 or 1585_._11_._peg_._658 or 1585_._11_._peg_._659 or 1585_._11_._peg_._660 or 1585_._11_._peg_._751)

38. Xanthine ion-coupled transport, EC 2.A.40.-.-
   H+ [extracellular] + XAN [extracellular] <-> H+ [cytosol] + XAN [cytosol]
   Genes: 1585_._11_._peg_._238

39. oligopeptide-transporting ATPase, EC 3.6.3.23, 3.A.1.5.-
   H2O [cytosol] + ATP [cytosol] + Gly-Gln [extracellular] -> ADP [cytosol] + Phosphate [cytosol] + H+ [cytosol] + Gly-Gln [cytosol]
   Genes: (1585_._11_._peg_._1024 or 1585_._11_._peg_._226 or 1585_._11_._peg_._227) or (1585_._11_._peg_._1022 or 1585_._11_._peg_._224) or (1585_._11_._peg_._1025 or 1585_._11_._peg_._225) or (1585_._11_._peg_._1020 or 1585_._11_._peg_._1021 or 1585_._11_._peg_._1047 or 1585_._11_._peg_._1048 or 1585_._11_._peg_._1049 or 1585_._11_._peg_._1381 or 1585_._11_._peg_._1382 or 1585_._11_._peg_._1384 or 1585_._11_._peg_._1385 or 1585_._11_._peg_._157 or 1585_._11_._peg_._1579 or 1585_._11_._peg_._1616 or 1585_._11_._peg_._214 or 1585_._11_._peg_._215 or 1585_._11_._peg_._216 or 1585_._11_._peg_._217 or 1585_._11_._peg_._219 or 1585_._11_._peg_._220 or 1585_._11_._peg_._221 or 1585_._11_._peg_._222 or 1585_._11_._peg_._323 or 1585_._11_._peg_._388 or 1585_._11_._peg_._389 or 1585_._11_._peg_._390 or 1585_._11_._peg_._658 or 1585_._11_._peg_._659 or 1585_._11_._peg_._660 or 1585_._11_._peg_._751)

40. riboflavin transport in via proton symport
   H+ [extracellular] + Riboflavin [extracellular] <-> H+ [cytosol] + Riboflavin [cytosol]
   Genes: 1585_._11_._peg_._1246

41. D-alanine transport via proton symport, EC 2.A.3.1.-
   H+ [extracellular] + D-Alanine [extracellular] <-> H+ [cytosol] + D-Alanine [cytosol]
   Genes: 1585_._11_._peg_._2015 or 1585_._11_._peg_._2015

42. Glycine betaine transport via ABC system, EC 3.A.1.12.-
   H2O [cytosol] + ATP [cytosol] + BET [extracellular] -> ADP [cytosol] + Phosphate [cytosol] + H+ [cytosol] + BET [cytosol]
   Genes: (1585_._11_._peg_._823 and 1585_._11_._peg_._823 and 1585_._11_._peg_._824) or 1585_._11_._peg_._824

43. Gly-Try ABC transporters, EC 3.A.1.5.-
   H2O [cytosol] + ATP [cytosol] + Gly-Tyr [extracellular] -> ADP [cytosol] + Phosphate [cytosol] + H+ [cytosol] + Gly-Tyr [cytosol]
   Genes: (1585_._11_._peg_._1024 or 1585_._11_._peg_._226 or 1585_._11_._peg_._227) or (1585_._11_._peg_._1022 or 1585_._11_._peg_._224) or (1585_._11_._peg_._1025 or 1585_._11_._peg_._225) or (1585_._11_._peg_._1020 or 1585_._11_._peg_._1021 or 1585_._11_._peg_._1047 or 1585_._11_._peg_._1048 or 1585_._11_._peg_._1049 or 1585_._11_._peg_._1381 or 1585_._11_._peg_._1382 or 1585_._11_._peg_._1384 or 1585_._11_._peg_._1385 or 1585_._11_._peg_._157 or 1585_._11_._peg_._1579 or 1585_._11_._peg_._1616 or 1585_._11_._peg_._214 or 1585_._11_._peg_._215 or 1585_._11_._peg_._216 or 1585_._11_._peg_._217 or 1585_._11_._peg_._219 or 1585_._11_._peg_._220 or 1585_._11_._peg_._221 or 1585_._11_._peg_._222 or 1585_._11_._peg_._323 or 1585_._11_._peg_._388 or 1585_._11_._peg_._389 or 1585_._11_._peg_._390 or 1585_._11_._peg_._658 or 1585_._11_._peg_._659 or 1585_._11_._peg_._660 or 1585_._11_._peg_._751)

44. ATP phosphohydrolase (ferric-ion-transporting), EC 3.6.3.30, 7.2.2.e
   H2O [cytosol] + ATP [cytosol] + fe3 [extracellular] -> ADP [cytosol] + Phosphate [cytosol] + H+ [cytosol] + fe3 [cytosol]

45. Proton sodium antiport
   H+ [cytosol] + Na+ [extracellular] <-> H+ [extracellular] + Na+ [cytosol]
   Genes: 1585_._11_._peg_._1784 or ((1585_._11_._peg_._2004 or 1585_._11_._peg_._2005) and 1585_._11_._peg_._1784)

46. cobalt transport in/out via permease (no H+)
   Co2+ [cytosol] <-> Co2+ [extracellular]
   Genes: 1585_._11_._peg_._1895

47. arsenobetaine transport in via ABC system
   H2O [cytosol] + ATP [cytosol] + ARSENOBETAINE [extracellular] -> ADP [cytosol] + Phosphate [cytosol] + H+ [cytosol] + ARSENOBETAINE [cytosol]
   Genes: 1585_._11_._peg_._823 and 1585_._11_._peg_._823 and 1585_._11_._peg_._824

48. L-methionine S-oxide transport via ABC system
   H2O [cytosol] + ATP [cytosol] + L-Methionine S-oxide [extracellular] -> ADP [cytosol] + Phosphate [cytosol] + H+ [cytosol] + L-Methionine S-oxide [cytosol]
   Genes: (1585_._11_._peg_._58 or 1585_._11_._peg_._757) and 1585_._11_._peg_._759

49. Mercury (Hg+2) ABC transporter
   H2O [cytosol] + ATP [cytosol] + Hg2+ [cytosol] -> ADP [cytosol] + Phosphate [cytosol] + H+ [cytosol] + Hg2+ [extracellular]
   Genes: 1585_._11_._peg_._621 or 1585_._11_._peg_._873

50. oligopeptide-transporting ATPase, EC 3.6.3.23, 3.A.1.5.-
   H2O [cytosol] + ATP [cytosol] + Ala-Leu [extracellular] -> ADP [cytosol] + Phosphate [cytosol] + H+ [cytosol] + Ala-Leu [cytosol]
   Genes: (1585_._11_._peg_._1024 or 1585_._11_._peg_._226 or 1585_._11_._peg_._227) or (1585_._11_._peg_._1022 or 1585_._11_._peg_._224) or (1585_._11_._peg_._1025 or 1585_._11_._peg_._225) or (1585_._11_._peg_._1020 or 1585_._11_._peg_._1021 or 1585_._11_._peg_._1047 or 1585_._11_._peg_._1048 or 1585_._11_._peg_._1049 or 1585_._11_._peg_._1381 or 1585_._11_._peg_._1382 or 1585_._11_._peg_._1384 or 1585_._11_._peg_._1385 or 1585_._11_._peg_._157 or 1585_._11_._peg_._1579 or 1585_._11_._peg_._1616 or 1585_._11_._peg_._214 or 1585_._11_._peg_._215 or 1585_._11_._peg_._216 or 1585_._11_._peg_._217 or 1585_._11_._peg_._219 or 1585_._11_._peg_._220 or 1585_._11_._peg_._221 or 1585_._11_._peg_._222 or 1585_._11_._peg_._323 or 1585_._11_._peg_._388 or 1585_._11_._peg_._389 or 1585_._11_._peg_._390 or 1585_._11_._peg_._658 or 1585_._11_._peg_._659 or 1585_._11_._peg_._660 or 1585_._11_._peg_._751)

51. oligopeptide-transporting ATPase, EC 3.6.3.23
   H2O [cytosol] + ATP [cytosol] + gly-asp-L [extracellular] -> ADP [cytosol] + Phosphate [cytosol] + H+ [cytosol] + gly-asp-L [cytosol]
   Genes: (1585_._11_._peg_._1024 or 1585_._11_._peg_._226 or 1585_._11_._peg_._227) or (1585_._11_._peg_._1022 or 1585_._11_._peg_._224) or (1585_._11_._peg_._1025 or 1585_._11_._peg_._225) or (1585_._11_._peg_._1020 or 1585_._11_._peg_._1021 or 1585_._11_._peg_._1047 or 1585_._11_._peg_._1048 or 1585_._11_._peg_._1049 or 1585_._11_._peg_._1381 or 1585_._11_._peg_._1382 or 1585_._11_._peg_._1384 or 1585_._11_._peg_._1385 or 1585_._11_._peg_._157 or 1585_._11_._peg_._1579 or 1585_._11_._peg_._1616 or 1585_._11_._peg_._214 or 1585_._11_._peg_._215 or 1585_._11_._peg_._216 or 1585_._11_._peg_._217 or 1585_._11_._peg_._219 or 1585_._11_._peg_._220 or 1585_._11_._peg_._221 or 1585_._11_._peg_._222 or 1585_._11_._peg_._323 or 1585_._11_._peg_._388 or 1585_._11_._peg_._389 or 1585_._11_._peg_._390 or 1585_._11_._peg_._658 or 1585_._11_._peg_._659 or 1585_._11_._peg_._660 or 1585_._11_._peg_._751)

52. Hypoxanthine ion-coupled transport
   H+ [extracellular] + HYXN [extracellular] <-> H+ [cytosol] + HYXN [cytosol]
   Genes: 1585_._11_._peg_._1504 or 1585_._11_._peg_._1814

53. Crotono-betaine ABC transport
   H2O [cytosol] + ATP [cytosol] + crotonobetaine [extracellular] -> ADP [cytosol] + Phosphate [cytosol] + H+ [cytosol] + crotonobetaine [cytosol]
   Genes: 1585_._11_._peg_._823 and 1585_._11_._peg_._823 and 1585_._11_._peg_._824

54. Dipeptide transport via ABC system (gly-pro-L), EC 3.A.1.5.-
   H2O [cytosol] + ATP [cytosol] + gly-pro-L [extracellular] -> ADP [cytosol] + Phosphate [cytosol] + H+ [cytosol] + gly-pro-L [cytosol]
   Genes: (1585_._11_._peg_._1024 or 1585_._11_._peg_._226 or 1585_._11_._peg_._227) or (1585_._11_._peg_._1022 or 1585_._11_._peg_._224) or (1585_._11_._peg_._1025 or 1585_._11_._peg_._225) or (1585_._11_._peg_._1020 or 1585_._11_._peg_._1021 or 1585_._11_._peg_._1047 or 1585_._11_._peg_._1048 or 1585_._11_._peg_._1049 or 1585_._11_._peg_._1381 or 1585_._11_._peg_._1382 or 1585_._11_._peg_._1384 or 1585_._11_._peg_._1385 or 1585_._11_._peg_._157 or 1585_._11_._peg_._1579 or 1585_._11_._peg_._1616 or 1585_._11_._peg_._214 or 1585_._11_._peg_._215 or 1585_._11_._peg_._216 or 1585_._11_._peg_._217 or 1585_._11_._peg_._219 or 1585_._11_._peg_._220 or 1585_._11_._peg_._221 or 1585_._11_._peg_._222 or 1585_._11_._peg_._323 or 1585_._11_._peg_._388 or 1585_._11_._peg_._389 or 1585_._11_._peg_._390 or 1585_._11_._peg_._658 or 1585_._11_._peg_._659 or 1585_._11_._peg_._660 or 1585_._11_._peg_._751)

55. Gly-Leu ABC transporters, EC 3.A.1.5.-
   H2O [cytosol] + ATP [cytosol] + Gly-Leu [extracellular] -> ADP [cytosol] + Phosphate [cytosol] + H+ [cytosol] + Gly-Leu [cytosol]
   Genes: (1585_._11_._peg_._1024 or 1585_._11_._peg_._226 or 1585_._11_._peg_._227) or (1585_._11_._peg_._1022 or 1585_._11_._peg_._224) or (1585_._11_._peg_._1025 or 1585_._11_._peg_._225) or (1585_._11_._peg_._1020 or 1585_._11_._peg_._1021 or 1585_._11_._peg_._1047 or 1585_._11_._peg_._1048 or 1585_._11_._peg_._1049 or 1585_._11_._peg_._1381 or 1585_._11_._peg_._1382 or 1585_._11_._peg_._1384 or 1585_._11_._peg_._1385 or 1585_._11_._peg_._157 or 1585_._11_._peg_._1579 or 1585_._11_._peg_._1616 or 1585_._11_._peg_._214 or 1585_._11_._peg_._215 or 1585_._11_._peg_._216 or 1585_._11_._peg_._217 or 1585_._11_._peg_._219 or 1585_._11_._peg_._220 or 1585_._11_._peg_._221 or 1585_._11_._peg_._222 or 1585_._11_._peg_._323 or 1585_._11_._peg_._388 or 1585_._11_._peg_._389 or 1585_._11_._peg_._390 or 1585_._11_._peg_._658 or 1585_._11_._peg_._659 or 1585_._11_._peg_._660 or 1585_._11_._peg_._751)

56. nonpolar-amino-acid-transporting ATPase, EC 3.6.3.22
   H2O [cytosol] + ATP [cytosol] + L-Isoleucine [extracellular] -> ADP [cytosol] + Phosphate [cytosol] + H+ [cytosol] + L-Isoleucine [cytosol]
   Genes: 1585_._11_._peg_._1065

57. Biotin ABC transporter
   H2O [cytosol] + ATP [cytosol] + BIOT [extracellular] -> ADP [cytosol] + Phosphate [cytosol] + H+ [cytosol] + BIOT [cytosol]
   Genes: 1585_._11_._peg_._34

58. O2 transport via diffusion
   O2 [extracellular] <-> O2 [cytosol]

59. Dipeptide transport via ABC system (gly-glu)
   H2O [cytosol] + ATP [cytosol] + gly-glu-L [extracellular] -> ADP [cytosol] + Phosphate [cytosol] + H+ [cytosol] + gly-glu-L [cytosol]
   Genes: (1585_._11_._peg_._1024 or 1585_._11_._peg_._226 or 1585_._11_._peg_._227) or (1585_._11_._peg_._1022 or 1585_._11_._peg_._224) or (1585_._11_._peg_._1025 or 1585_._11_._peg_._225) or (1585_._11_._peg_._1020 or 1585_._11_._peg_._1021 or 1585_._11_._peg_._1047 or 1585_._11_._peg_._1048 or 1585_._11_._peg_._1049 or 1585_._11_._peg_._1381 or 1585_._11_._peg_._1382 or 1585_._11_._peg_._1384 or 1585_._11_._peg_._1385 or 1585_._11_._peg_._157 or 1585_._11_._peg_._1579 or 1585_._11_._peg_._1616 or 1585_._11_._peg_._214 or 1585_._11_._peg_._215 or 1585_._11_._peg_._216 or 1585_._11_._peg_._217 or 1585_._11_._peg_._219 or 1585_._11_._peg_._220 or 1585_._11_._peg_._221 or 1585_._11_._peg_._222 or 1585_._11_._peg_._323 or 1585_._11_._peg_._388 or 1585_._11_._peg_._389 or 1585_._11_._peg_._390 or 1585_._11_._peg_._658 or 1585_._11_._peg_._659 or 1585_._11_._peg_._660 or 1585_._11_._peg_._751)

60. oligopeptide-transporting ATPase, EC 3.6.3.23, 3.A.1.5.-
   H2O [cytosol] + ATP [cytosol] + Ala-Gln [extracellular] -> ADP [cytosol] + Phosphate [cytosol] + H+ [cytosol] + Ala-Gln [cytosol]
   Genes: (1585_._11_._peg_._1024 or 1585_._11_._peg_._226 or 1585_._11_._peg_._227) or (1585_._11_._peg_._1022 or 1585_._11_._peg_._224) or (1585_._11_._peg_._1025 or 1585_._11_._peg_._225) or (1585_._11_._peg_._1020 or 1585_._11_._peg_._1021 or 1585_._11_._peg_._1047 or 1585_._11_._peg_._1048 or 1585_._11_._peg_._1049 or 1585_._11_._peg_._1381 or 1585_._11_._peg_._1382 or 1585_._11_._peg_._1384 or 1585_._11_._peg_._1385 or 1585_._11_._peg_._157 or 1585_._11_._peg_._1579 or 1585_._11_._peg_._1616 or 1585_._11_._peg_._214 or 1585_._11_._peg_._215 or 1585_._11_._peg_._216 or 1585_._11_._peg_._217 or 1585_._11_._peg_._219 or 1585_._11_._peg_._220 or 1585_._11_._peg_._221 or 1585_._11_._peg_._222 or 1585_._11_._peg_._323 or 1585_._11_._peg_._388 or 1585_._11_._peg_._389 or 1585_._11_._peg_._390 or 1585_._11_._peg_._658 or 1585_._11_._peg_._659 or 1585_._11_._peg_._660 or 1585_._11_._peg_._751)

61. Uracil permease, EC 2.A.40.-.-
   H+ [extracellular] + Uracil [extracellular] <-> H+ [cytosol] + Uracil [cytosol]
   Genes: 1585_._11_._peg_._508

62. ATP phosphohydrolase (polar-amino-acid-importing), EC 3.6.3.21, 7.4.2.1
   H2O [cytosol] + ATP [cytosol] + L-Glutamine [extracellular] -> ADP [cytosol] + Phosphate [cytosol] + L-Glutamine [cytosol] + H+ [cytosol]
   Genes: 1585_._11_._peg_._1813 or 1585_._11_._peg_._478

63. Dipeptide transport via ABC system (met-ala), EC 3.A.1.5.-
   H2O [cytosol] + ATP [cytosol] + met-L-ala-L [extracellular] -> ADP [cytosol] + Phosphate [cytosol] + H+ [cytosol] + met-L-ala-L [cytosol]
   Genes: (1585_._11_._peg_._1024 or 1585_._11_._peg_._226 or 1585_._11_._peg_._227) or (1585_._11_._peg_._1022 or 1585_._11_._peg_._224) or (1585_._11_._peg_._1025 or 1585_._11_._peg_._225) or (1585_._11_._peg_._1020 or 1585_._11_._peg_._1021 or 1585_._11_._peg_._1047 or 1585_._11_._peg_._1048 or 1585_._11_._peg_._1049 or 1585_._11_._peg_._1381 or 1585_._11_._peg_._1382 or 1585_._11_._peg_._1384 or 1585_._11_._peg_._1385 or 1585_._11_._peg_._157 or 1585_._11_._peg_._1579 or 1585_._11_._peg_._1616 or 1585_._11_._peg_._214 or 1585_._11_._peg_._215 or 1585_._11_._peg_._216 or 1585_._11_._peg_._217 or 1585_._11_._peg_._219 or 1585_._11_._peg_._220 or 1585_._11_._peg_._221 or 1585_._11_._peg_._222 or 1585_._11_._peg_._323 or 1585_._11_._peg_._388 or 1585_._11_._peg_._389 or 1585_._11_._peg_._390 or 1585_._11_._peg_._658 or 1585_._11_._peg_._659 or 1585_._11_._peg_._660 or 1585_._11_._peg_._751)

64. nonpolar-amino-acid-transporting ATPase, EC 3.6.3.22
   H2O [cytosol] + ATP [cytosol] + L-Valine [extracellular] -> ADP [cytosol] + Phosphate [cytosol] + H+ [cytosol] + L-Valine [cytosol]
   Genes: 1585_._11_._peg_._1065

65. Dipeptide transport via ABC system (gly-asn), EC 3.A.1.5.-
   H2O [cytosol] + ATP [cytosol] + gly-asn-L [extracellular] -> ADP [cytosol] + Phosphate [cytosol] + H+ [cytosol] + gly-asn-L [cytosol]
   Genes: (1585_._11_._peg_._1024 or 1585_._11_._peg_._226 or 1585_._11_._peg_._227) or (1585_._11_._peg_._1022 or 1585_._11_._peg_._224) or (1585_._11_._peg_._1025 or 1585_._11_._peg_._225) or (1585_._11_._peg_._1020 or 1585_._11_._peg_._1021 or 1585_._11_._peg_._1047 or 1585_._11_._peg_._1048 or 1585_._11_._peg_._1049 or 1585_._11_._peg_._1381 or 1585_._11_._peg_._1382 or 1585_._11_._peg_._1384 or 1585_._11_._peg_._1385 or 1585_._11_._peg_._157 or 1585_._11_._peg_._1579 or 1585_._11_._peg_._1616 or 1585_._11_._peg_._214 or 1585_._11_._peg_._215 or 1585_._11_._peg_._216 or 1585_._11_._peg_._217 or 1585_._11_._peg_._219 or 1585_._11_._peg_._220 or 1585_._11_._peg_._221 or 1585_._11_._peg_._222 or 1585_._11_._peg_._323 or 1585_._11_._peg_._388 or 1585_._11_._peg_._389 or 1585_._11_._peg_._390 or 1585_._11_._peg_._658 or 1585_._11_._peg_._659 or 1585_._11_._peg_._660 or 1585_._11_._peg_._751)

66. Potassium uptake, EC 1.A.1.-.-
   K+ [extracellular] <-> K+ [cytosol]
   Genes: 1585_._11_._peg_._1522

67. oligopeptide-transporting ATPase, EC 3.6.3.23, 3.A.1.5.-
   H2O [cytosol] + ATP [cytosol] + Ala-His [extracellular] -> ADP [cytosol] + Phosphate [cytosol] + H+ [cytosol] + Ala-His [cytosol]
   Genes: (1585_._11_._peg_._1024 or 1585_._11_._peg_._226 or 1585_._11_._peg_._227) or (1585_._11_._peg_._1022 or 1585_._11_._peg_._224) or (1585_._11_._peg_._1025 or 1585_._11_._peg_._225) or (1585_._11_._peg_._1020 or 1585_._11_._peg_._1021 or 1585_._11_._peg_._1047 or 1585_._11_._peg_._1048 or 1585_._11_._peg_._1049 or 1585_._11_._peg_._1381 or 1585_._11_._peg_._1382 or 1585_._11_._peg_._1384 or 1585_._11_._peg_._1385 or 1585_._11_._peg_._157 or 1585_._11_._peg_._1579 or 1585_._11_._peg_._1616 or 1585_._11_._peg_._214 or 1585_._11_._peg_._215 or 1585_._11_._peg_._216 or 1585_._11_._peg_._217 or 1585_._11_._peg_._219 or 1585_._11_._peg_._220 or 1585_._11_._peg_._221 or 1585_._11_._peg_._222 or 1585_._11_._peg_._323 or 1585_._11_._peg_._388 or 1585_._11_._peg_._389 or 1585_._11_._peg_._390 or 1585_._11_._peg_._658 or 1585_._11_._peg_._659 or 1585_._11_._peg_._660 or 1585_._11_._peg_._751)

68. thiamine transport via ABC system, EC 7.6.2.p
   H2O [cytosol] + ATP [cytosol] + Thiamin [extracellular] -> ADP [cytosol] + Phosphate [cytosol] + H+ [cytosol] + Thiamin [cytosol]
   Genes: 1585_._11_._peg_._101 and 1585_._11_._peg_._102

69. CO2 transporter via diffusion
   CO2 [extracellular] <-> CO2 [cytosol]

70. spermidine transport via ABC system, EC 3.6.3.31
   H2O [cytosol] + ATP [cytosol] + Spermidine [extracellular] -> ADP [cytosol] + Phosphate [cytosol] + H+ [cytosol] + Spermidine [cytosol]

71. Guanosine ion-coupled transport
   H+ [extracellular] + Guanosine [extracellular] -> H+ [cytosol] + Guanosine [cytosol]

72. CoA transporter
   CoA [extracellular] -> CoA [cytosol]

73. NADP transporter
   NADP [extracellular] -> NADP [cytosol]

74. calcium transport in/out via proton antiporter, EC 2.A.19.-.-
   Ca2+ [extracellular] + H+ [cytosol] -> Ca2+ [cytosol] + H+ [extracellular]

75. folate transport via proton simport
   H+ [extracellular] + Folate [extracellular] -> H+ [cytosol] + Folate [cytosol]

76. ATP phosphohydrolase (polar-amino-acid-importing), EC 3.6.3.21, 3.A.1.3.-
   H2O [cytosol] + ATP [cytosol] + L-Arginine [extracellular] -> ADP [cytosol] + Phosphate [cytosol] + L-Arginine [cytosol] + H+ [cytosol]

77. Octadecanoate transport via proton symport
   H+ [extracellular] + ocdca [extracellular] -> H+ [cytosol] + ocdca [cytosol]

78. chlorideion transport out via diffusion
   Cl- [extracellular] -> Cl- [cytosol]

79. NADH dehydrogenase (demethylmenaquinone-8 & 2.8 protons), EC 1.6.5.3
   NAD [cytosol] + 2.8 H+ [extracellular] + 2-Demethylmenaquinol 8 [cytosol] -> NADH [cytosol] + 3.8 H+ [cytosol] + 2-Demethylmenaquinone 8 [cytosol]

80. Heme transport via ABC system
   H2O [cytosol] + ATP [cytosol] + Heme [extracellular] -> ADP [cytosol] + Phosphate [cytosol] + Heme [cytosol] + H+ [cytosol]

81. ATP phosphohydrolase (polar-amino-acid-importing), EC 3.6.3.21
   H2O [cytosol] + ATP [cytosol] + L-Lysine [extracellular] -> ADP [cytosol] + Phosphate [cytosol] + L-Lysine [cytosol] + H+ [cytosol]

82. Menaquinone transport
   Menaquinone 7 [extracellular] -> Menaquinone 7 [cytosol]

83. M-diaminopimelic acid ABC transport, EC 7.4.2.-
   H2O [cytosol] + ATP [cytosol] + meso-2,6-Diaminopimelate [extracellular] -> ADP [cytosol] + Phosphate [cytosol] + H+ [cytosol] + meso-2,6-Diaminopimelate [cytosol]

84. manganese transport in via proton symport, EC 2.A.55.-.-
   Mn2+ [extracellular] + H+ [extracellular] -> Mn2+ [cytosol] + H+ [cytosol]

85. putrescine transport via ABC system, EC 3.6.3.31
   H2O [cytosol] + ATP [cytosol] + Putrescine [extracellular] -> ADP [cytosol] + Phosphate [cytosol] + H+ [cytosol] + Putrescine [cytosol]

86. L-tryptophan transport in via proton symport, EC 2.A.3.1.-
   L-Tryptophan [extracellular] + H+ [extracellular] -> L-Tryptophan [cytosol] + H+ [cytosol]

87. sulfate transport in via proton symport, EC 2.A.53.-.-
   Sulfate [extracellular] + H+ [extracellular] -> Sulfate [cytosol] + H+ [cytosol]

88. Copper transport via ABC system
   H2O [cytosol] + ATP [cytosol] + Cu2+ [extracellular] -> ADP [cytosol] + Phosphate [cytosol] + Cu2+ [cytosol] + H+ [cytosol]
   Genes: 1585_._11_._peg_._621 or 1585_._11_._peg_._873

89. Copper-transporting ATPase, EC 3.6.3.-, 3.6.3.4, 3.A.3.-.-
   H2O [cytosol] + ATP [cytosol] + Cu2+ [cytosol] -> ADP [cytosol] + Phosphate [cytosol] + Cu2+ [extracellular] + H+ [cytosol]
   Genes: 1585_._11_._peg_._621 or 1585_._11_._peg_._873

90. Mg2+-importing ATPase, EC 3.6.3.2, 7.2.2.m
   H2O [cytosol] + ATP [cytosol] + Mg [extracellular] -> ADP [cytosol] + Phosphate [cytosol] + H+ [cytosol] + Mg [cytosol]

91. magnesium transport in/out via permease (no H+), EC 1.A.35.-.-
   Mg [cytosol] <-> Mg [extracellular]
   Genes: 1585_._11_._peg_._1895